O-glycan degradation in Bacteroides vulgatus ERR2221276
Subsystem of AGORA2 Bacteroides vulgatus ERR2221276, a genome-scale metabolic model of Bacteroides vulgatus ERR2221276, version 2.01. It holds 15 reactions.

reaction | equation | compartment | EC | gene rule | PMID
Beta-galactosidase, mucin-type O-glycans, extracellular, periplasmatic | F1alpha + H2O -> Core 6 + D-Galactose | periplasm | - | - | -
N-acetylglucosaminidase, mucin-type O-glycans, extracellular, periplasmatic | Core 6 + H2O -> Tn antigen + N-acetyl-D-glucosamine | periplasm | - | - | -
N-acetylgalactosaminidase, mucin-type O-glycans, extracellular, periplasmatic | Tn antigen + H2O -> protein-linked serine or threonine residue (O-glycosylation site) + N-acetyl-D-galactosamine | periplasm | - | - | -
Beta-galactosidase, mucin-type O-glycans, extracellular, periplasmatic | Core 8 + H2O -> Tn antigen + D-Galactose | periplasm | - | - | -
N-acetylgalactosaminidase, mucin-type O-glycans, extracellular, periplasmatic | Core 5 + H2O -> Tn antigen + N-acetyl-D-galactosamine | periplasm | - | - | -
N-acetylgalactosaminidase, mucin-type O-glycans, extracellular, periplasmatic | Core 7 + H2O -> Tn antigen + N-acetyl-D-galactosamine | periplasm | - | - | -
N-acetylglucosaminidase, mucin-type O-glycans, extracellular, periplasmatic | GlcNAc-alpha-1,4-Core 2 + H2O -> N-acetyl-D-glucosamine + Core 2 | periplasm | - | - | -
N-acetylglucosaminidase, mucin-type O-glycans, extracellular, periplasmatic | Core 2 + H2O -> T antigen (core 1) + N-acetyl-D-glucosamine | periplasm | - | - | -
Beta-galactosidase, mucin-type O-glycans, extracellular, periplasmatic | T antigen (core 1) + H2O -> Tn antigen + D-Galactose | periplasm | - | - | -
N-acetylglucosaminidase, mucin-type O-glycans, extracellular, periplasmatic | GlcNAc-alpha-1,4-Core 1 + H2O -> T antigen (core 1) + N-acetyl-D-glucosamine | periplasm | - | - | -
N-acetylglucosaminidase, mucin-type O-glycans, extracellular, periplasmatic | Core 4 + H2O -> N-acetyl-D-glucosamine + Core 3 | periplasm | - | - | -
N-acetylglucosaminidase, mucin-type O-glycans, extracellular, periplasmatic | Core 3 + H2O -> Tn antigen + N-acetyl-D-glucosamine | periplasm | - | - | -
Sialidase, mucin-type O-glycans, extracellular, periplasmatic | H2O + sialyl-Tn antigen -> Tn antigen + N-acetylneuraminate | periplasm | - | - | -
Sialidase, mucin-type O-glycans, extracellular, periplasmatic | disialyl-T antigen + H2O -> N-acetylneuraminate + sialyl-T antigen | periplasm | - | - | -
Sialidase, mucin-type O-glycans, extracellular, periplasmatic | H2O + sialyl-T antigen -> T antigen (core 1) + N-acetylneuraminate | periplasm | - | - | -